output_orthofinder_from_UTI89 (PaulineGHG/aucomana): adenine and adenosine salvage V
Organism: an organism or community that the file does not name
3 reactions and 3 genes.

reaction | equation | compartment | EC | gene rule | PMID
ADENODEAMIN-RXN: adenosine deaminase | adenosine + H+ + H2O → inosine + ammonium | cytosol | - | ECIAI1_1674 | -
INOSINEKIN-RXN: inosine-guanosine kinase | inosine + ATP → H+ + IMP + ADP | cytosol | - | ECIAI1_0480 | -
ADENPHOSPHOR-RXN: purine nucleoside phosphorylase | adenosine + phosphate ⇌ adenine + α-D-ribose-1-phosphate | cytosol | - | ECIAI1_4607 | -